AGORA 1.03 Enterobacter cancerogenus ATCC 35316: Reactions with no subsystem
Organism: Enterobacter cancerogenus ATCC 35316
25 reactions and 71 genes.

- ADP [cytosol] + 4 H+ [extracellular space] + phosphate [cytosol] => ATP [cytosol] + H2O [cytosol] + 3 H+ [cytosol]. ATP synthase (four protons for one ATP), encoded by 500639.8.peg.2528 and 500639.8.peg.2529 and 500639.8.peg.2530 and 500639.8.peg.2531 and 500639.8.peg.2532 and 500639.8.peg.2533 and 500639.8.peg.2534 and 500639.8.peg.2535 and 500639.8.peg.2536.
- 2 H+ [cytosol] + 0.5 O2 [cytosol] + Ubiquinol-8 [cytosol] => H2O [cytosol] + 2 H+ [extracellular space] + Ubiquinone-8 [cytosol]. cytochrome oxidase bd (ubiquinol-8: 2 protons), encoded by 500639.8.peg.2237 or (500639.8.peg.2251 and 500639.8.peg.2252) or (500639.8.peg.2898 and 500639.8.peg.2899 and 500639.8.peg.2900 and 500639.8.peg.2901) or (500639.8.peg.744 and 500639.8.peg.745).
- Formate [cytosol] + 3 H+ [cytosol] + Ubiquinone-8 [cytosol] => CO2 [cytosol] + 2 H+ [extracellular space] + Ubiquinol-8 [cytosol]. formate dehydrogenase (quinone-8: 2 protons) (EC 1.2.2.1), encoded by 500639.8.peg.1380 and 500639.8.peg.1381 and 500639.8.peg.1382 and 500639.8.peg.2377 and 500639.8.peg.4062 and 500639.8.peg.4063 and 500639.8.peg.4064.
- Reduced FMN + Isethionic acid + O2 => FMN + glycolaldehyde + H2O + H+ + Sulfite in the cytosol. FMNH2-dependent monooxygenase (EC 1.14.14.5), encoded by 500639.8.peg.791.
- Reduced FMN + methanesulfonate + O2 => formaldehyde + FMN + H2O + H+ + Sulfite in the cytosol. FMNH2-dependent monooxygenase (methanesulfonate) (EC 1.14.14.34, 1.14.14.5, 1.14.14.), encoded by 500639.8.peg.791.
- ethanesulfonate + Reduced FMN + O2 => acetaldehyde + FMN + H2O + H+ + Sulfite in the cytosol. FMNH2-dependent monooxygenase (ethanesulfonate), encoded by 500639.8.peg.791.
- butanesulfonate + Reduced FMN + O2 => Butanal + FMN + H2O + H+ + Sulfite in the cytosol. FMNH2-dependent monooxygenase (butanesulfonate) (EC 1.14.14.5), encoded by 500639.8.peg.791.
- Reduced FMN + hexanesulfonate + O2 => FMN + H2O + H+ + hexanal + Sulfite in the cytosol. FMN-dependent monooxygenase (hexanesulfonate), encoded by 500639.8.peg.791.
- Reduced FMN + O2 + sulfoacetate => FMN + glyoxylate + H2O + H+ + Sulfite in the cytosol. FMNH2-dependent monooxygenase (sulfoacetate), encoded by 500639.8.peg.791.
- Reduced ferredoxin + NADP+ => Oxidized ferredoxin + H+ + NADPH in the cytosol. frdo (EC 1.18.1.2), encoded by 500639.8.peg.4100.
- Hydrogen [cytosol] + 2 H+ [cytosol] + Ubiquinone-8 [cytosol] => 2 H+ [extracellular space] + Ubiquinol-8 [cytosol]. hydrogenase (ubiquinone-8: 2 protons), encoded by 500639.8.peg.2251 and 500639.8.peg.3324 and 500639.8.peg.3325 and 500639.8.peg.3326 and 500639.8.peg.3327 and 500639.8.peg.3328 and 500639.8.peg.3329.
- H+ + NADH + Ubiquinone-8 => NAD+ + Ubiquinol-8 in the cytosol. NADH dehydrogenase (ubiquinone-8 ), encoded by 500639.8.peg.1377 or 500639.8.peg.931.
- 4.5 H+ [cytosol] + NADH [cytosol] + Ubiquinone-8 [cytosol] => 3.5 H+ [extracellular space] + NAD+ [cytosol] + Ubiquinol-8 [cytosol]. NADH dehydrogenase (ubiquinone-8 & 3.5 protons) (EC 1.6.5.3), encoded by 500639.8.peg.100 and 500639.8.peg.101 and 500639.8.peg.102 and 500639.8.peg.103 and 500639.8.peg.104 and 500639.8.peg.105 and 500639.8.peg.106 and 500639.8.peg.107 and 500639.8.peg.108 and 500639.8.peg.109 and 500639.8.peg.110 and 500639.8.peg.111 and 500639.8.peg.112.
- 5 H+ + 3 NADH + Nitrite => 2 H2O + 3 NAD+ + Ammonium in the cytosol. nitrite Reductase (NADH) (EC 1.7.1.15, 1.7.1.4), encoded by 500639.8.peg.1628 and 500639.8.peg.1629 and 500639.8.peg.3004 and 500639.8.peg.3005.
- 5 H+ + 3 NADPH + Nitrite => 2 H2O + 3 NADP+ + Ammonium in the cytosol. Nitrite reductase (NADP) (EC 1.7.1.4), encoded by 500639.8.peg.1629 or (500639.8.peg.3004 and 500639.8.peg.3005).
- 0.0078094 acyl carrier protein + 0.092476 Peptidoglycan polymer (n subunits) + 0.50006 L-alanine + 0.0078094 S-Adenosyl-L-methionine + 0.28827 L-argininium(1+) + 0.23468 L-asparagine + 0.23468 L-aspartate(1-) + 40.1701 ATP + 0.0078094 calcium(2+) + 0.0078094 Chloride + 0.0078094 CoA + 0.0078094 Co2+ + 0.12988 CTP + 0.0078094 Cu2+ + 0.08898 L-cysteine + 0.011747 dATP + 0.011747 dCTP + 0.011747 dGTP + DNA replication + 0.011747 dTTP + 0.0078094 FAD + 0.0078094 Fe2+ + 0.0078094 Fe3+ + 0.25601 L-glutamine + 0.25601 L-glutamate(1-) + 0.5958 Glycine + 0.2091 GTP + 34.7965 H2O + 0.092623 L-histidine + 0.28255 L-isoleucine + 0.0078094 potassium + 0.43866 L-leucine + 0.33355 L-lysinium(1+) + 0.14934 L-methionine + 0.0078094 magnesium + 0.0078094 Mn2+ + 0.0078094 NAD+ + 0.0078094 NADP+ + 0.18056 L-phenylalanine + 0.21543 L-proline + Protein biosynthesis + 0.0078094 Pyridoxal 5-phosphate + 0.0078094 Riboflavin + RNA transcription + 0.2097 L-serine + 0.0078094 sulfate + 0.24665 L-threonine + 0.055157 L-tryptophan + 0.13425 L-tyrosine + 0.092476 Undecaprenyl diphosphate + 0.14027 UTP + 0.4116 L-valine + 0.0078094 Zinc => 0.092476 Peptidoglycan polymer (n-1 subunits) + 40 ADP + 0.0078094 apoprotein + Produced biomass + 40 H+ + 39.9922 phosphate + 0.6024 Diphosphate in the cytosol. biomass525, no gene assigned.
- 2 H+ [cytosol] + Menaquinol 8 [cytosol] + 0.5 O2 [cytosol] => H2O [cytosol] + 2 H+ [extracellular space] + Menaquinone 8 [cytosol]. cytochrome oxidase bd (menaquinol-8: 2 protons), encoded by 500639.8.peg.2237 or (500639.8.peg.2251 and 500639.8.peg.2252) or (500639.8.peg.2898 and 500639.8.peg.2899 and 500639.8.peg.2900 and 500639.8.peg.2901).
- H+ + Menaquinone 8 + NADH => Menaquinol 8 + NAD+ in the cytosol. NADH dehydrogenase (menaquinone-8 & 0 protons), encoded by 500639.8.peg.1377 or 500639.8.peg.931.
- Dimethyl sulfoxide + Menaquinol 8 => Dimethyl sulfide + H2O + Menaquinone 8 in the cytosol. Dimethyl sulfoxide reductase (Menaquinol 8), encoded by (500639.8.peg.1193 and 500639.8.peg.1194 and 500639.8.peg.1195) or (500639.8.peg.2160 and 500639.8.peg.2161 and 500639.8.peg.2162) or (500639.8.peg.263 and 500639.8.peg.264 and 500639.8.peg.265) or (500639.8.peg.752 and 500639.8.peg.753 and 500639.8.peg.754).
- H+ [extracellular space] + Menaquinol 8 [cytosol] + Trimethylamine N-oxide [extracellular space] <=> H2O [extracellular space] + Menaquinone 8 [cytosol] + trimethylamine [extracellular space]. Trimethylamine N-oxide reductase menaquinol 8 (extracellular), encoded by (HMPREF0864_00565 and HMPREF0864_00564) or (HMPREF0864_03320 and HMPREF0864_03319) or (HMPREF0864_00641 and HMPREF0864_00642 and HMPREF0864_00643).
- 2-Demethylmenaquinol 8 [cytosol] + H+ [extracellular space] + Trimethylamine N-oxide [extracellular space] <=> 2-Demethylmenaquinone 8 [cytosol] + H2O [extracellular space] + trimethylamine [extracellular space]. Trimethylamine N-oxide reductase demethylmenaquinol 8 (extracellular), encoded by (HMPREF0864_00565 and HMPREF0864_00564) or (HMPREF0864_03320 and HMPREF0864_03319) or (HMPREF0864_00641 and HMPREF0864_00642 and HMPREF0864_00643).
- 2-Demethylmenaquinone 8 + H+ + NADH => 2-Demethylmenaquinol 8 + NAD+ in the cytosol. NADH dehydrogenase (demethylmenaquinone-8 & 0 protons), encoded by 500639.8.peg.1377 or 500639.8.peg.931.
- 2-Demethylmenaquinol 8 + Dimethyl sulfoxide => 2-Demethylmenaquinone 8 + Dimethyl sulfide + H2O in the cytosol. Dimethyl sulfoxide reductase (Demethylmenaquinol 8), encoded by (500639.8.peg.1193 and 500639.8.peg.1194 and 500639.8.peg.1195) or (500639.8.peg.2160 and 500639.8.peg.2161 and 500639.8.peg.2162) or (500639.8.peg.263 and 500639.8.peg.264 and 500639.8.peg.265) or (500639.8.peg.752 and 500639.8.peg.753 and 500639.8.peg.754).
- 2-Demethylmenaquinol 8 + H+ + Trimethylamine N-oxide => 2-Demethylmenaquinone 8 + H2O + trimethylamine in the cytosol. Trimethylamine N-oxide reductase (demethylmenaquinol 8), encoded by (500639.8.peg.1193 and 500639.8.peg.1194 and 500639.8.peg.1195) or (500639.8.peg.2160 and 500639.8.peg.2161 and 500639.8.peg.2162) or (500639.8.peg.263 and 500639.8.peg.264 and 500639.8.peg.265) or (500639.8.peg.752 and 500639.8.peg.753 and 500639.8.peg.754).
- H+ + Menaquinol 8 + Trimethylamine N-oxide => H2O + Menaquinone 8 + trimethylamine in the cytosol. Trimethylamine N-oxide reductase (menaquinol 8), encoded by (500639.8.peg.1193 and 500639.8.peg.1194 and 500639.8.peg.1195) or (500639.8.peg.2160 and 500639.8.peg.2161 and 500639.8.peg.2162) or (500639.8.peg.263 and 500639.8.peg.264 and 500639.8.peg.265) or (500639.8.peg.752 and 500639.8.peg.753 and 500639.8.peg.754).

Genes: 500639.8.peg.2528, 500639.8.peg.2529, 500639.8.peg.2530, 500639.8.peg.2531, 500639.8.peg.2532, 500639.8.peg.2533, 500639.8.peg.2534, 500639.8.peg.2535, 500639.8.peg.2536, 500639.8.peg.2237, 500639.8.peg.2251, 500639.8.peg.2252, 500639.8.peg.2898, 500639.8.peg.2899, 500639.8.peg.2900, 500639.8.peg.2901, 500639.8.peg.744, 500639.8.peg.745, 500639.8.peg.1193, 500639.8.peg.1194, 500639.8.peg.1195, 500639.8.peg.2160, 500639.8.peg.2161, 500639.8.peg.2162, 500639.8.peg.263, 500639.8.peg.264, 500639.8.peg.265, 500639.8.peg.752, 500639.8.peg.753, 500639.8.peg.754, 500639.8.peg.1380, 500639.8.peg.1381, 500639.8.peg.1382, 500639.8.peg.2377, 500639.8.peg.4062, 500639.8.peg.4063, 500639.8.peg.4064, 500639.8.peg.791, 500639.8.peg.4100, 500639.8.peg.3324, 500639.8.peg.3325, 500639.8.peg.3326, 500639.8.peg.3327, 500639.8.peg.3328, 500639.8.peg.3329, 500639.8.peg.1377, 500639.8.peg.931, 500639.8.peg.100, 500639.8.peg.101, 500639.8.peg.102, 500639.8.peg.103, 500639.8.peg.104, 500639.8.peg.105, 500639.8.peg.106, 500639.8.peg.107, 500639.8.peg.108, 500639.8.peg.109, 500639.8.peg.110, 500639.8.peg.111, 500639.8.peg.112, 500639.8.peg.1628, 500639.8.peg.1629, 500639.8.peg.3004, 500639.8.peg.3005, HMPREF0864_00565, HMPREF0864_00564, HMPREF0864_03320, HMPREF0864_03319, HMPREF0864_00641, HMPREF0864_00642, HMPREF0864_00643